iJL197 (jclachance/iJL208): Amino acid salvage
Organism: an organism or community that the file does not name
17 reactions and 7 genes.

1. aminopeptidase (AMPEP1)
   L-alanyl-L-aspartate + H2O ⇌ L-Alanine + L-Aspartate  (cytosol)
   Genes: Mfl056 or (pepA [Mfl070] and pepA [Mfl071] and pepA [Mfl072]) or map [Mfl145] or Mfl241 or Mfl379

2. aminopeptidase (AMPEP12)
   H2O + met-L-ala-L ⇌ L-Alanine + L-Methionine  (cytosol)
   Genes: Mfl056 or (pepA [Mfl070] and pepA [Mfl071] and pepA [Mfl072]) or map [Mfl145] or Mfl241 or Mfl379

3. aminopeptidase (AMPEP2)
   ala-L-gln-L + H2O ⇌ L-Alanine + L-Glutamine  (cytosol)
   Genes: Mfl056 or (pepA [Mfl070] and pepA [Mfl071] and pepA [Mfl072]) or map [Mfl145] or Mfl241 or Mfl379

4. aminopeptidase (AMPEP3)
   ala-L-glu-L + H2O ⇌ L-Alanine + L-Glutamate  (cytosol)
   Genes: Mfl056 or (pepA [Mfl070] and pepA [Mfl071] and pepA [Mfl072]) or map [Mfl145] or Mfl241 or Mfl379

5. aminopeptidase (AMPEP4)
   L-alanylglycine + H2O ⇌ L-Alanine + Glycine  (cytosol)
   Genes: Mfl056 or (pepA [Mfl070] and pepA [Mfl071] and pepA [Mfl072]) or map [Mfl145] or Mfl241 or Mfl379

6. aminopeptidase (AMPEP5)
   Alanylhistidine + H2O ⇌ L-Alanine + L-Histidine  (cytosol)
   Genes: Mfl056 or (pepA [Mfl070] and pepA [Mfl071] and pepA [Mfl072]) or map [Mfl145] or Mfl241 or Mfl379

7. aminopeptidase (AMPEP6)
   N-L-Alanyl-L-leucine + H2O ⇌ L-Alanine + L-Leucine  (cytosol)
   Genes: Mfl056 or (pepA [Mfl070] and pepA [Mfl071] and pepA [Mfl072]) or map [Mfl145] or Mfl241 or Mfl379

8. aminopeptidase (AMPEP7)
   N-L-alanyl-L-threonine + H2O ⇌ L-Alanine + L-Threonine  (cytosol)
   Genes: Mfl056 or (pepA [Mfl070] and pepA [Mfl071] and pepA [Mfl072]) or map [Mfl145] or Mfl241 or Mfl379

9. aminopeptidase (AMPEP10)
   glycyl-L-glutamic acid + H2O ⇌ L-Glutamate + Glycine  (cytosol)
   Genes: Mfl056 or (pepA [Mfl070] and pepA [Mfl071] and pepA [Mfl072]) or map [Mfl145] or Mfl241 or Mfl379

10. aminopeptidase (AMPEP11)
   N-Glycyl-L-methionine + H2O ⇌ Glycine + L-Methionine  (cytosol)
   Genes: Mfl056 or (pepA [Mfl070] and pepA [Mfl071] and pepA [Mfl072]) or map [Mfl145] or Mfl241 or Mfl379

11. aminopeptidase (AMPEP13)
   N-glycyl-L-aspartic acid + H2O ⇌ L-Aspartate + Glycine  (cytosol)
   Genes: Mfl056 or (pepA [Mfl070] and pepA [Mfl071] and pepA [Mfl072]) or map [Mfl145] or Mfl241 or Mfl379

12. aminopeptidase (AMPEP14)
   L-Proline, 1-glycyl- + H2O ⇌ Glycine + L-Proline  (cytosol)
   Genes: Mfl056 or (pepA [Mfl070] and pepA [Mfl071] and pepA [Mfl072]) or map [Mfl145] or Mfl241 or Mfl379

13. aminopeptidase (AMPEP8)
   glycyl-L-asparagine + H2O ⇌ L-Asparagine + Glycine  (cytosol)
   Genes: Mfl056 or (pepA [Mfl070] and pepA [Mfl071] and pepA [Mfl072]) or map [Mfl145] or Mfl241 or Mfl379

14. aminopeptidase (AMPEP9)
   L-Glycylglutamine + H2O ⇌ L-Glutamine + Glycine  (cytosol)
   Genes: Mfl056 or (pepA [Mfl070] and pepA [Mfl071] and pepA [Mfl072]) or map [Mfl145] or Mfl241 or Mfl379

15. glycine hydroxymethyltransferase, reversible (GHMT2r), EC 2.1.2.1
   L-Serine + 5,6,7,8-Tetrahydrofolate ⇌ Glycine + H2O + 5,10-Methylenetetrahydrofolate  (cytosol)
   Genes: glyA [Mfl106]

16. membrane alanyl aminopeptidase (TRIA)
   Cys-Gly + H2O ⇌ L-Cysteine + Glycine  (cytosol)

17. pyrroline-5-carboxylate reductase (P5CR), EC 1.5.1.2
   1-Pyrroline-5-carboxylate + 2 H+ + NADPH → NADP+ + L-Proline  (cytosol)
   Genes: Mfl045